agita_genomic (mishakula-group/Dechloromonas_agitata_GSM): thiazole component of thiamine diphosphate biosynthesis II
Organism: an organism or community that the file does not name
5 reactions and 5 genes.

- H+-c0 + Pyruvate-c0 + Glyceraldehyde3-phosphate-c0 => CO2-c0 + 1-deoxy-D-xylulose5-phosphate-c0 in the cytosol. 1-Deoxy-D-xylulose-5-phosphate pyruvate-lyase (carboxylating) (EC 2.2.1.7, 4.1.3.37), encoded by NZ_KI912532_1_3432398_3434218.
- 1-deoxy-D-xylulose5-phosphate-c0 + C-terminal Gly-NH-CH(2)-C(O)SH residue + Iminoglycine-c0 => 2 H2O-c0 + C-terminal Gly-Gly residue + (2R,5Z)-4-methyl-5-[2-(phosphonatooxy)ethylidene]-2,5-dihydro-1,3-thiazole-2-carboxylate in the cytosol. thiazole synthase (EC 2.8.1.10), encoded by NZ_KI912532_1_1247631_1248395.
- ATP-c0 + C-terminal Gly-Gly residue => PPi-c0 + Adenylated-ThiS-Proteins in the cytosol. ATP:[ThiS] adenylyltransferase (EC 2.7.7.73), encoded by NZ_KI912532_1_1532782_1532042.
- 2 Reducedferredoxin-c0 + a ThiI persulfide + Adenylated-ThiS-Proteins => AMP-c0 + 2 Oxidizedferredoxin-c0 + a [ThiI sulfur-carrier protein]-L-cysteine + C-terminal Gly-NH-CH(2)-C(O)SH residue in the cytosol. RXN-9788 (EC 2.8.1.7), encoded by NZ_KI912532_1_2615922_2617052 or NZ_KI912532_1_2617102_2618310.
- L-Cysteine-c0 + a [ThiI sulfur-carrier protein]-L-cysteine => L-Alanine-c0 + a ThiI persulfide in the cytosol. RXN-9787 (EC 2.8.1.7), encoded by NZ_KI912532_1_2615922_2617052 or NZ_KI912532_1_2617102_2618310.

Genes: NZ_KI912532_1_3432398_3434218, NZ_KI912532_1_2615922_2617052, NZ_KI912532_1_2617102_2618310, NZ_KI912532_1_1532782_1532042, NZ_KI912532_1_1247631_1248395